bin60.mdl (vicru93/Community-scale-metabolic-modelling-in-AD): Pentose phosphate pathway
Organism: an organism or community that the file does not name
12 reactions and 23 genes.
The model file names no subsystems; reactions are grouped by the subsystem or pathway that their identifiers have in BiGG, VMH, KEGG or MetaCyc, so a group may be only a fragment of its pathway.

1. ATP:D-ribose 5-phosphotransferase, EC 2.7.1.15
   ATP + D-Ribose -> ADP + H+ + ribose-5-phosphate  (cytosol)
   Genes: bin60.fa_assembly.RAST.CDS.1460 and bin60.fa_assembly.RAST.CDS.1460_mRNA

2. D-ribose-5-phosphate aldose-ketose-isomerase, EC 5.3.1.6
   ribose-5-phosphate <-> D-Ribulose5-phosphate  (cytosol)
   Genes: bin60.fa_assembly.RAST.CDS.1780 and bin60.fa_assembly.RAST.CDS.1961_mRNA and bin60.fa_assembly.RAST.CDS.1780_mRNA and bin60.fa_assembly.RAST.CDS.1961

3. D-Ribulose-5-phosphate 3-epimerase, EC 5.1.3.1
   D-Ribulose5-phosphate <-> D-Xylulose5-phosphate  (cytosol)
   Genes: bin60.fa_assembly.RAST.CDS.190_mRNA and bin60.fa_assembly.RAST.CDS.190

4. Sedoheptulose-7-phosphate:D-glyceraldehyde-3-phosphate glycolaldehyde transferase, EC 2.2.1.1
   Glyceraldehyde3-phosphate + Sedoheptulose7-phosphate <-> ribose-5-phosphate + D-Xylulose5-phosphate  (cytosol)
   Genes: (bin60.fa_assembly.RAST.CDS.355_mRNA and bin60.fa_assembly.RAST.CDS.355) or (bin60.fa_assembly.RAST.CDS.1873_mRNA and bin60.fa_assembly.RAST.CDS.1873)

5. ATP:D-ribose-5-phosphate diphosphotransferase, EC 2.7.6.1
   ATP + ribose-5-phosphate <-> AMP + H+ + PRPP  (cytosol)
   Genes: bin60.fa_assembly.RAST.CDS.959 and bin60.fa_assembly.RAST.CDS.959_mRNA

6. D-Ribose 1,5-phosphomutase, EC 5.4.2.7, 5.4.2.2
   Ribose 1-phosphate <-> ribose-5-phosphate  (cytosol)
   Genes: bin60.fa_assembly.RAST.CDS.1960_mRNA and bin60.fa_assembly.RAST.CDS.1960

7. ATP:(R)-glycerate 2-phosphotransferase, EC 2.7.1.165, 2.7.1.31, 2.7.1.-
   ATP + Glycerate -> ADP + H+ + 2-Phospho-D-glycerate  (cytosol)
   Genes: bin60.fa_assembly.RAST.CDS.2246 and bin60.fa_assembly.RAST.CDS.2246_mRNA

8. 6-Phospho-D-glucono-1,5-lactone lactonohydrolase, EC 3.1.1.31
   H2O + 6-phospho-D-glucono-1-5-lactone -> H+ + 6-Phospho-D-gluconate  (cytosol)
   Genes: bin60.fa_assembly.RAST.CDS.2408

9. 6-Phospho-D-gluconate:NADP+ 2-oxidoreductase (decarboxylating), EC 1.1.1.44, 1.1.1.351
   NADP + 6-Phospho-D-gluconate -> NADPH + CO2 + D-Ribulose5-phosphate  (cytosol)
   Genes: bin60.fa_assembly.RAST.CDS.1060_mRNA and bin60.fa_assembly.RAST.CDS.1060

10. 2-Deoxy-D-ribose 1-phosphate 1,5-phosphomutase, EC 5.4.2.7
   deoxyribose-1-phosphate <-> deoxyribose-5-phosphate  (cytosol)
   Genes: bin60.fa_assembly.RAST.CDS.1960_mRNA and bin60.fa_assembly.RAST.CDS.1960

11. 2-deoxy-D-ribose-5-phosphate acetaldehyde-lyase (D-glyceraldehyde-3-phosphate-forming), EC 4.1.2.4
   deoxyribose-5-phosphate <-> Acetaldehyde + Glyceraldehyde3-phosphate  (cytosol)
   Genes: bin60.fa_assembly.RAST.CDS.3460 and bin60.fa_assembly.RAST.CDS.3460_mRNA

12. Deoxyribokinase, EC 2.7.1.15
   ADP + H+ + deoxyribose-5-phosphate <-> ATP + Thyminose  (cytosol)
   Genes: bin60.fa_assembly.RAST.CDS.1460 and bin60.fa_assembly.RAST.CDS.1460_mRNA